MEint885 (joshamilton/Hamilton_acI_2017): Arginine and proline metabolism
Organism: an organism or community that the file does not name
8 reactions and 12 genes.
The model file names no subsystems; reactions are grouped by the subsystem or pathway that their identifiers have in BiGG, VMH, KEGG or MetaCyc, so a group may be only a fragment of its pathway.

reaction | equation | compartment | EC | gene rule | PMID
N2-Acetyl-L-ornithine:2-oxoglutarate aminotransferase | N-Acetylornithine <=> 2-Acetamido-5-oxopentanoate | cytosol | 2.6.1.11 | MEint885_CDS_1485 or MEint885_CDS_1125 | -
L-Glutamate-5-semialdehyde:NADP+ 5-oxidoreductase (phosphorylationg) | L-Glutamyl 5-phosphate => L-Glutamate5-semialdehyde | cytosol | 1.2.1.41 | MEint885_CDS_853 | -
4-Aminobutyraldehyde:NAD+ oxidoreductase | 4-Aminobutanal => GABA | cytosol | 1.2.1.3 | MEint885_CDS_848 or MEint885_CDS_1699 | -
Acetyl-CoA:L-glutamate N-acetyltransferase | L-Glutamate => N-Acetyl-L-glutamate | cytosol | 2.3.1.1 | MEint885_CDS_1123 or MEint885_CDS_1487 | -
N2-Acetyl-L-ornithine:L-glutamate N-acetyltransferase | L-Glutamate + N-Acetylornithine <=> Ornithine + N-Acetyl-L-glutamate | cytosol | 2.3.1.35 | MEint885_CDS_1123 or MEint885_CDS_1487 | -
ATP:N-acetyl-L-glutamate 5-phosphotransferase | N-Acetyl-L-glutamate <=> n-acetylglutamyl-phosphate | cytosol | 2.7.2.8 | MEint885_CDS_1124 or MEint885_CDS_1486 | -
N-Acetyl-L-glutamate-5-semialdehyde:NADP+ 5-oxidoreductase | n-acetylglutamyl-phosphate => 2-Acetamido-5-oxopentanoate | cytosol | 1.2.1.38 | MEint885_CDS_1488 or MEint885_CDS_1122 | -
4-aminobutanal:NAD+ 1-oxidoreductase | 4-Aminobutanal => GABA | cytosol | 1.2.1.-, 1.2.1.19, 1.2.1.3 | MEint885_CDS_1583 or (MEint885_CDS_848 or MEint885_CDS_1699) | -

Genes: MEint885_CDS_1485, MEint885_CDS_1125, MEint885_CDS_853, MEint885_CDS_848, MEint885_CDS_1699, MEint885_CDS_1123, MEint885_CDS_1487, MEint885_CDS_1488, MEint885_CDS_1122, MEint885_CDS_1583, MEint885_CDS_1124, MEint885_CDS_1486